One subsystem of Path2Models BMID000000140242, a genome-scale metabolic model of Treponema primitia (strain ATCC BAA-887 / DSM 12427 / ZAS-2): 83 reactions and 69 genes.
The model assigns no subsystems; reactions are grouped by the KEGG pathway of their KEGG reaction, so a group may be only a fragment of its pathway. Arrows are two-way because the pipeline did not curate directions.

reaction | equation | compartment | EC | gene rule | PMID
ATP:UMP phosphotransferase | UDP + ADP ⇌ ATP + UMP(2-) | intracellular | 2.7.4.14, 2.7.4.22, 2.7.4.25, 2.7.4.4 | TREPR_1622 or TREPR_2412 or MetaCyc_GH5L_1669_MONOMER or MetaCyc_GH5L_2409_MONOMER | -
UMP:diphosphate phospho-alpha-D-ribosyltransferase | uracil + 5-phosphoribosyl diphosphate ⇌ diphosphate(3-) + UMP(2-) | intracellular | 2.4.2.9 | TREPR_2647 or MetaCyc_GH5L_1440_MONOMER | -
Orotidine-5'-phosphate:diphosphate phospho-alpha-D-ribosyl-transferase | orotate + 5-phosphoribosyl diphosphate ⇌ diphosphate(3-) + orotidine 5'-phosphate(3-) | intracellular | 2.4.2.10 | TREPR_1421 or MetaCyc_GH5L_2596_MONOMER | -
orotidine-5'-phosphate carboxy-lyase (UMP-forming) | H(+) + orotidine 5'-phosphate(3-) ⇌ CO(2) + UMP(2-) | intracellular | 4.1.1.23 | TREPR_3494 or MetaCyc_GH5L_632_MONOMER | -
N-Carbamoyl-beta-alanine amidohydrolase | 2 H(+) + H2O + N-carbamoyl-beta-alaninate ⇌ CO(2) + beta-alanine zwitterion + NH4(+) | intracellular | 3.5.1.6 | - | -
UTP:ammonia ligase (ADP-forming) | 2 H(+) + CTP(3-) + ADP + phosphate ⇌ UTP (3-) + NH4(+) + ATP | intracellular | 6.3.4.2 | TREPR_3014 | -
Cytidine aminohydrolase | H(+) + H2O + cytidine ⇌ NH4(+) + uridine | intracellular | 3.5.4.5 | TREPR_1802 or MetaCyc_GH5L_2237_MONOMER | -
dCMP aminohydrolase | H(+) + H2O + dCMP(2-) ⇌ NH4(+) + dUMP | intracellular | 3.5.4.12, 3.5.4.14 | TREPR_2477 | -
5,10-methylenetetrahydrofolate,NADPH:dUMP C-methyltransferase | H(+) + (6R)-5,10-methylenetetrahydrofolate + dUMP + NADPH ⇌ dTMP + NADP(+) + (6S)-5,6,7,8-tetrahydrofolate | intracellular | 2.1.1.148 | TREPR_3849 or MetaCyc_GH5L_302_MONOMER | -
ATP:dTMP phosphotransferase | dTDP + ADP ⇌ dTMP + ATP | intracellular | 2.7.4.12, 2.7.4.9 | TREPR_2634 or MetaCyc_GH5L_1453_MONOMER | -
Thymidylate 5'-phosphohydrolase | H2O + dTMP ⇌ thymidine + phosphate | intracellular | 3.1.3.35, 3.1.3.5 | TREPR_1357 or TREPR_2800 or TREPR_2839 | -
ATP:thymidine 5'-phosphotransferase | H(+) + dTMP + ADP ⇌ ATP + thymidine | intracellular | 2.7.1.21 | - | -
thymidine:phosphate deoxy-alpha-D-ribosyltransferase | thymidine + phosphate ⇌ thymine + 2-deoxy-alpha-D-ribose 1-phosphate(2-) | intracellular | 2.4.2.2, 2.4.2.4 | MetaCyc_GH5L_2992_MONOMER | -
deoxyuridine:orthophosphate 2-deoxy-D-ribosyltransferase | 2'-deoxyuridine + phosphate ⇌ uracil + 2-deoxy-alpha-D-ribose 1-phosphate(2-) | intracellular | 2.4.2.1, 2.4.2.2, 2.4.2.23, 2.4.2.4 | TREPR_0918 or MetaCyc_GH5L_2992_MONOMER | -
uracil hydro-lyase (adding D-ribose 5-phosphate;pseudouridine-5'-phosphate-forming) | H2O + pseudouridine 5'-phosphate(2-) ⇌ uracil + D-ribose 5-phosphate | intracellular | 3.2.-.-, 4.2.1.70 | TREPR_3756 | -
Cytosine aminohydrolase | H(+) + H2O + cytosine ⇌ NH4(+) + uracil | intracellular | 3.5.4.1 | - | -
Deoxycytidine aminohydrolase | H(+) + H2O + 2'-deoxycytidine ⇌ NH4(+) + 2'-deoxyuridine | intracellular | 3.5.4.14, 3.5.4.5 | TREPR_1802 | -
dCTP aminohydrolase | H(+) + H2O + dCTP(3-) ⇌ NH4(+) + dUTP(3-) | intracellular | 3.5.4.13, 3.5.4.14 | MetaCyc_GH5L_2273_MONOMER | -
dUTP:uridine 5'-phosphotransferase | 2 H(+) + dUDP + UMP(2-) ⇌ uridine + dUTP(3-) | intracellular | 2.7.1.48 | TREPR_3490 | -
dUTP:cytidine 5'-phosphotransferase | 2 H(+) + CMP + dUDP ⇌ cytidine + dUTP(3-) | intracellular | 2.7.1.48 | TREPR_3490 | -
ATP:cytidine 5'-phosphotransferase | H(+) + CMP + ADP ⇌ ATP + cytidine | intracellular | 2.7.1.-, 2.7.1.48, 2.7.1.76 | TREPR_3490 | -
UTP:cytidine 5'-phosphotransferase | 2 H(+) + UDP + CMP ⇌ UTP (3-) + cytidine | intracellular | 2.7.1.48 | TREPR_3490 | -
GTP:cytidine 5'-phosphotransferase | H(+) + cytidine + GTP ⇌ H(+) + GDP(2-) + CMP | intracellular | 2.7.1.-, 2.7.1.48 | TREPR_3490 | -
GTP:uridine 5'-phosphotransferase | H(+) + uridine + GTP ⇌ H(+) + GDP(2-) + UMP(2-) | intracellular | 2.7.1.48 | TREPR_3490 or MetaCyc_GH5L_636_MONOMER | -
ATP:uridine 5'-phosphotransferase | H(+) + ADP + UMP(2-) ⇌ uridine + ATP | intracellular | 2.7.1.48 | TREPR_3490 or MetaCyc_GH5L_636_MONOMER | -
UTP:uridine 5'-phosphotransferase | 2 H(+) + UDP + UMP(2-) ⇌ UTP (3-) + uridine | intracellular | 2.7.1.48 | TREPR_3490 | -
ITP:uridine 5'-phosphotransferase | 2 H(+) + UMP(2-) + IDP ⇌ uridine + ITP(3-) | intracellular | 2.7.1.48 | TREPR_3490 | -
ITP:cytidine 5'-phosphotransferase | 2 H(+) + CMP + IDP ⇌ cytidine + ITP(3-) | intracellular | 2.7.1.48 | TREPR_3490 | -
dATP:cytidine 5'-phosphotransferase | H(+) + CMP + dADP ⇌ dATP + cytidine | intracellular | 2.7.1.48 | TREPR_3490 | -
dGTP:cytidine 5'-phosphotransferase | 2 H(+) + CMP + dGDP ⇌ cytidine + dGTP(3-) | intracellular | 2.7.1.48 | TREPR_3490 | -
dTTP:cytidine 5'-phosphotransferase | 2 H(+) + dTDP + CMP ⇌ cytidine + dTTP(3-) | intracellular | 2.7.1.48 | TREPR_3490 | -
dCTP:cytidine 5'-phosphotransferase | 2 H(+) + CMP + dCDP ⇌ cytidine + dCTP(3-) | intracellular | 2.7.1.48 | TREPR_3490 | -
Cytidine-5'-monophosphate phosphohydrolase | H2O + CMP ⇌ cytidine + phosphate | intracellular | 3.1.3.1, 3.1.3.2, 3.1.3.5 | TREPR_1357 or TREPR_2800 or TREPR_2839 | -
Cytidine:orthophosphate alpha-D-ribosyltransferase | cytidine + phosphate ⇌ alpha-D-ribose 1-phosphate(2-) + cytosine | intracellular | 2.4.2.2 | TREPR_1002 | -
Cytidine ribohydrolase | H2O + cytidine ⇌ beta-D-ribose + cytosine | intracellular | 3.2.2.1, 3.2.2.3, 3.2.2.8 | TREPR_1002 | -
Uridine:phosphate alpha-D-ribosyltransferase | uridine + phosphate ⇌ uracil + alpha-D-ribose 1-phosphate(2-) | intracellular | 2.4.2.2, 2.4.2.3 | MetaCyc_GH5L_2992_MONOMER | -
5,6-Dihydrouracil:NADP+ oxidoreductase | H(+) + uracil + NADPH ⇌ NADP(+) + 5,6-dihydrouracil | intracellular | 1.3.1.1, 1.3.1.2 | MetaCyc_GH5L_3544_MONOMER | -
5,6-Dihydrouracil amidohydrolase | H2O + 5,6-dihydrouracil ⇌ H(+) + N-carbamoyl-beta-alaninate | intracellular | 3.5.2.2 | TREPR_0426 or MetaCyc_GH5L_3543_MONOMER | -
NADPH:oxidized-thioredoxin oxidoreductase | H(+) + thioredoxin disulfide + NADPH ⇌ thioredoxin + NADP(+) | intracellular | 1.6.4.5, 1.8.1.9 | TREPR_3858 or MetaCyc_GH5L_294_MONOMER | -
5,6-Dihydrothymine:NADP+ oxidoreductase | H(+) + thymine + NADPH ⇌ NADP(+) + 5,6-dihydrothymine | intracellular | 1.3.1.2 | MetaCyc_GH5L_3544_MONOMER | -
5,6-Dihydrothymine amidohydrolase | H2O + 5,6-dihydrothymine ⇌ H(+) + 3-ureido-isobutyrate | intracellular | 3.5.2.2 | TREPR_0426 or MetaCyc_GH5L_3543_MONOMER | -
2'-Deoxyuridine 5'-diphosphate:oxidized-thioredoxin 2'-oxidoreductase | thioredoxin + UDP ⇌ thioredoxin disulfide + H2O + dUDP | intracellular | 1.17.4.1 | TREPR_3178 or MetaCyc_GH5L_929_MONOMER | -
ATP:dUDP phosphotransferase | H(+) + ATP + dUDP ⇌ dUTP(3-) + ADP | intracellular | 2.7.4.6 | TREPR_0612 or MetaCyc_GH5L_1340_MONOMER or MetaCyc_GH5L_3364_MONOMER | -
2'-Deoxyuridine 5'-triphosphate:oxydized-thioredoxin 2'-oxidoreductase | thioredoxin disulfide + H2O + dUTP(3-) ⇌ UTP (3-) + thioredoxin | intracellular | 1.17.4.2 | TREPR_0510 | -
2'-Deoxyuridine 5'-triphosphate:oxydized-thioredoxin 2'-oxidoreductase | thioredoxin + CTP(3-) ⇌ thioredoxin disulfide + H2O + dCTP(3-) | intracellular | 1.17.4.2 | TREPR_0510 | -
dCTP:uridine 5'-phosphotransferase | 2 H(+) + dCDP + UMP(2-) ⇌ uridine + dCTP(3-) | intracellular | 2.7.1.48 | TREPR_3490 | -
ATP:dCDP phosphotransferase | H(+) + ATP + dCDP ⇌ dCTP(3-) + ADP | intracellular | 2.7.4.6 | TREPR_0612 or MetaCyc_GH5L_1340_MONOMER or MetaCyc_GH5L_3364_MONOMER | -
Deoxycytidine triphosphate:DNA deoxynucleotidyltransferase (DNA-directed) | diphosphate(3-) + DNA ⇌ dCTP(3-) + DNA | intracellular | 2.7.7.7 | TREPR_0275 or TREPR_0447 or TREPR_0682 or TREPR_0945 or TREPR_2223 or TREPR_3060 or TREPR_3623 or TREPR_3821 or TREPR_3868 | -
deoxythymidine triphosphate:DNA deoxynucleotidyltransferase (DNA-directed) | diphosphate(3-) + DNA ⇌ dTTP(3-) + DNA | intracellular | 2.7.7.7 | TREPR_0275 or TREPR_0447 or TREPR_0682 or TREPR_0945 or TREPR_2223 or TREPR_3060 or TREPR_3623 or TREPR_3821 or TREPR_3868 | -
dTTP:uridine 5'-phosphotransferase | 2 H(+) + dTDP + UMP(2-) ⇌ uridine + dTTP(3-) | intracellular | 2.7.1.48 | TREPR_3490 | -
ATP:dTDP phosphotransferase | H(+) + dTDP + ATP ⇌ dTTP(3-) + ADP | intracellular | 2.7.4.6 | TREPR_0612 or MetaCyc_GH5L_1340_MONOMER or MetaCyc_GH5L_3364_MONOMER | -
dATP:uridine 5'-phosphotransferase | H(+) + dADP + UMP(2-) ⇌ dATP + uridine | intracellular | 2.7.1.48 | TREPR_3490 | -
dGTP:uridine 5'-phosphotransferase | 2 H(+) + dGDP + UMP(2-) ⇌ uridine + dGTP(3-) | intracellular | 2.7.1.48 | TREPR_3490 | -
Uridine 5'-monophosphate phosphohydrolase | H2O + UMP(2-) ⇌ uridine + phosphate | intracellular | 3.1.3.1, 3.1.3.2, 3.1.3.25, 3.1.3.31, 3.1.3.5, 3.1.4.16 | TREPR_1357 or TREPR_2800 or TREPR_2839 | -
2'-Deoxycytidine diphosphate:oxidized-thioredoxin 2'-oxidoreductase | thioredoxin + CDP ⇌ thioredoxin disulfide + H2O + dCDP | intracellular | 1.17.4.1 | TREPR_3178 | -
ATP:dCMP phosphotransferase | dCDP + ADP ⇌ dCMP(2-) + ATP | intracellular | 2.7.4.14, 2.7.4.25, 2.7.4.- | TREPR_2412 or MetaCyc_GH5L_1669_MONOMER | -
2'-Deoxycytidine 5'-monophosphate phosphohydrolase | H2O + dCMP(2-) ⇌ 2'-deoxycytidine + phosphate | intracellular | 3.1.3.-, 3.1.3.5 | TREPR_1357 or TREPR_2800 or TREPR_2839 | -
dCDP nucleotidohydrolase | H2O + dCDP ⇌ H(+) + dCMP(2-) + phosphate | intracellular | 3.6.1.12, 3.6.1.15, 3.6.1.19, 3.6.1.6, 3.6.1.9 | TREPR_2412 | -
UTP:RNA uridylyltransferase | diphosphate(3-) + A 3'-phosphopolynucleotide ⇌ UTP (3-) + A 3'-phosphopolynucleotide | intracellular | 2.7.7.48, 2.7.7.52, 2.7.7.6 | TREPR_0930 or TREPR_0931 or TREPR_1501 | -
polyribonucleotide:phosphate uridylyltransferase | UDP + A 3'-phosphopolynucleotide ⇌ A 3'-phosphopolynucleotide + phosphate | intracellular | 2.7.7.8 | TREPR_1761 | -
CTP:RNA cytidylyltransferase (DNA-directed) | A 3'-phosphopolynucleotide + CTP(3-) ⇌ diphosphate(3-) + A 3'-phosphopolynucleotide | intracellular | 2.7.7.48, 2.7.7.6 | TREPR_0930 or TREPR_0931 or TREPR_1501 | -
polyribonucleotide:phosphate cytidylyltransferase | CDP + A 3'-phosphopolynucleotide ⇌ A 3'-phosphopolynucleotide + phosphate | intracellular | 2.7.7.8 | TREPR_1761 | -
dUTP nucleotidohydrolase | H2O + dUTP(3-) ⇌ H(+) + diphosphate(3-) + dUMP | intracellular | 3.6.1.19, 3.6.1.23 | TREPR_1762 or TREPR_1619 or MetaCyc_GH5L_2273_MONOMER | -
ATP:dUMP phosphotransferase | dUDP + ADP ⇌ dUMP + ATP | intracellular | 2.7.4.14, 2.7.4.22, 2.7.4.25, 2.7.4.4, 2.7.4.9, 2.7.4.- | TREPR_2634 | -
5,10-Methylenetetrahydrofolate:dUMP C-methyltransferase | (6R)-5,10-methylenetetrahydrofolate + dUMP ⇌ dTMP + dihydrofolate(2-) | intracellular | 2.1.1.45 | - | -
Uridine triphosphate pyrophosphohydrolase | H(+) + diphosphate(3-) + UMP(2-) ⇌ UTP (3-) + H2O | intracellular | 3.1.3.31, 3.1.4.1, 3.6.1.19, 3.6.1.23, 3.6.1.8, 3.6.1.9 | TREPR_1619 | -
ATP:UDP phosphotransferase | H(+) + UDP + ATP ⇌ UTP (3-) + ADP | intracellular | 2.7.4.6 | TREPR_0612 | -
UTP:L-glutamine amido-ligase (ADP-forming) | 2 H(+) + CTP(3-) + ADP + L-glutamate + phosphate ⇌ UTP (3-) + H2O + ATP + L-glutamine zwitterion | intracellular | 6.3.4.2 | TREPR_3014 or MetaCyc_GH5L_1089_MONOMER | -
hydrogen-carbonate:L-glutamine amido-ligase (ADP-forming, carbamate-phosphorylating) | H2O + 2 ATP + L-glutamine zwitterion + bicarbonate ⇌ 2 H(+) + carbamoyl phosphate(2-) + 2 ADP + L-glutamate + phosphate | intracellular | 6.3.5.5 | TREPR_0331 or TREPR_1775 or MetaCyc_GH5L_2261_MONOMER | -
carbamoyl-phosphate:L-aspartate carbamoyltransferase | H(+) + N-carbamoyl-L-aspartate(2-) + phosphate ⇌ carbamoyl phosphate(2-) + L-aspartate(1-) | intracellular | 2.1.3.2 | TREPR_3501 or TREPR_3502 or MetaCyc_GH5L_626_MONOMER or MetaCyc_GH5L_625_MONOMER | -
UTP phosphohydrolase | H(+) + H(+) + UDP + phosphate ⇌ UTP (3-) + H2O | intracellular | 3.1.3.31, 3.1.3.8, 3.6.1.15, 3.6.1.28, 3.6.1.3, 3.6.1.39, 3.6.1.5, 3.6.1.6, 3.6.1.9, 3.6.3.44, 3.6.4.1, 3.6.4.12, 3.6.4.13, 3.6.4.2, 3.6.4.8, 3.6.4.9 | - | -
UDP phosphohydrolase | UDP + H2O ⇌ H(+) + UMP(2-) + phosphate | intracellular | 3.1.3.31, 3.6.1.15, 3.6.1.22, 3.6.1.42, 3.6.1.5, 3.6.1.6, 3.6.1.9, 3.6.4.9 | - | -
(S)-dihydroorotate:fumarate oxidoreductase | orotate + succinate(2-) ⇌ (S)-dihydroorotate + fumarate(2-) | intracellular | 1.3.98.1 | TREPR_3498 or MetaCyc_GH5L_629_MONOMER | -
(S)-dihydroorotate amidohydrolase | H2O + (S)-dihydroorotate ⇌ H(+) + N-carbamoyl-L-aspartate(2-) | intracellular | 3.5.2.3 | TREPR_3500 or MetaCyc_GH5L_627_MONOMER | -
(S)-dihydroorotate:quinone oxidoreductase | orotate + a quinol ⇌ a quinone + (S)-dihydroorotate | intracellular | 1.3.5.2 | TREPR_3498 | -
(S)-dihydroorotate:NAD+ oxidoreductase | H(+) + NADH(2-) + orotate ⇌ (S)-dihydroorotate + NAD(+) | intracellular | 1.3.1.14, 1.3.3.2, 1.3.99.11 | TREPR_3498 or MetaCyc_GH5L_628_MONOMER or MetaCyc_GH5L_629_MONOMER | -
ATP:pseudouridine 5'-phosphotransferase | H(+) + pseudouridine 5'-phosphate(2-) + ADP ⇌ ATP + pseudouridine | intracellular | 2.7.1.83 | TREPR_3757 | -
2',3'-Cyclic UMP 3'-nucleotidohydrolase | H2O + 2',3'-cyclic UMP ⇌ H(+) + 3'-UMP | intracellular | 3.1.4.16 | TREPR_1742 | -
2',3'-Cyclic CMP 3'-nucleotidohydrolase | H2O + 2',3'-cyclic CMP ⇌ H(+) + 3'-CMP | intracellular | 3.1.4.16 | TREPR_1742 | -
ATP:CDP phosphotransferase | H(+) + CDP + ATP ⇌ CTP(3-) + ADP | intracellular | 2.7.4.3, 2.7.4.6 | TREPR_0612 or MetaCyc_GH5L_1340_MONOMER or MetaCyc_GH5L_3364_MONOMER | -
CTP phosphohydrolase | H2O + CTP(3-) ⇌ H(+) + CDP + phosphate | intracellular | 3.1.3.2, 3.1.3.8, 3.1.4.16, 3.1.4.37, 3.6.1.15, 3.6.1.28, 3.6.1.3, 3.6.1.5, 3.6.1.6, 3.6.1.9, 3.6.3.44, 3.6.4.1, 3.6.4.12, 3.6.4.13, 3.6.4.2, 3.6.4.8, 3.6.4.9 | - | -
ATP:CMP phosphotransferase | CDP + ADP ⇌ ATP + CMP | intracellular | 2.7.4.14, 2.7.4.25, 2.7.4.3 | TREPR_2412 or MetaCyc_GH5L_1669_MONOMER | -
CDP phosphohydrolase | H2O + CDP ⇌ H(+) + CMP + phosphate | intracellular | 3.1.3.2, 3.1.3.31, 3.1.4.16, 3.1.4.37, 3.6.1.15, 3.6.1.5, 3.6.1.6, 3.6.1.9, 3.6.4.9 | - | -

Genes: TREPR_3178, MetaCyc_GH5L_929_MONOMER, TREPR_1622, TREPR_2412, MetaCyc_GH5L_1669_MONOMER, MetaCyc_GH5L_2409_MONOMER, TREPR_3849, MetaCyc_GH5L_302_MONOMER, TREPR_0331, TREPR_1775, MetaCyc_GH5L_2261_MONOMER, TREPR_3501, TREPR_3502, MetaCyc_GH5L_626_MONOMER, MetaCyc_GH5L_625_MONOMER, TREPR_3500, MetaCyc_GH5L_627_MONOMER, TREPR_3498, MetaCyc_GH5L_629_MONOMER, TREPR_1421, MetaCyc_GH5L_2596_MONOMER, TREPR_1761, TREPR_0930, TREPR_0931, TREPR_1501, TREPR_0612, TREPR_3014, MetaCyc_GH5L_1089_MONOMER, TREPR_2647, MetaCyc_GH5L_1440_MONOMER, TREPR_3490, MetaCyc_GH5L_636_MONOMER, TREPR_1357, TREPR_2800, TREPR_2839, TREPR_0426, MetaCyc_GH5L_3543_MONOMER, MetaCyc_GH5L_1340_MONOMER, MetaCyc_GH5L_3364_MONOMER, TREPR_1802, MetaCyc_GH5L_2237_MONOMER, TREPR_1002, TREPR_3858, MetaCyc_GH5L_294_MONOMER, TREPR_0510, TREPR_0275, TREPR_0447, TREPR_0682, TREPR_0945, TREPR_2223, TREPR_3060, TREPR_3623, TREPR_3821, TREPR_3868, TREPR_2477, TREPR_1762, TREPR_1619, MetaCyc_GH5L_2273_MONOMER, TREPR_2634, TREPR_0918, MetaCyc_GH5L_2992_MONOMER, MetaCyc_GH5L_1453_MONOMER, TREPR_3757, TREPR_3494, MetaCyc_GH5L_632_MONOMER, TREPR_1742, TREPR_3756, MetaCyc_GH5L_628_MONOMER, MetaCyc_GH5L_3544_MONOMER

Subsystem: Pyrimidine metabolism